Plant polysaccharide degradation in Streptococcus pneumoniae GA49447
Subsystem of AGORA2 Streptococcus pneumoniae GA49447, a genome-scale metabolic model of Streptococcus pneumoniae GA49447, version 2.01. It holds 8 reactions and 1 gene.

1. a-galactosidase (melibiose) (GALS3), EC 3.2.1.22
   H2O + Melibiose => D-Galactose + D-glucose  (cytosol)
   Genes: SPAR113_RS12690
   MetaNetX MNXR93706

2. a-galactosidase (stachyose) (STYSGH), EC 3.2.1.22
   H2O + Stachyose <=> D-Galactose + Raffinose  (cytosol)
   Genes: SPAR113_RS12690
   MetaNetX MNXR35877

3. Raffinose galactohydrolase (RAFGH), EC 3.2.1.22
   H2O + Raffinose => D-Galactose + Sucrose  (cytosol)
   Genes: SPAR113_RS12690
   MetaNetX MNXR32322

4. sucrose hydrolyzing enzyme (SUCR), EC 3.2.1.26
   H2O + Sucrose => D-Fructose + D-glucose  (cytosol)
   MetaNetX MNXR93687

5. Inulin degradation by beta-2->1-fructanase (INULINASE)
   29 H2O + Chicory inulin => 29 D-Fructose + D-glucose  (cytosol)

6. Beta-2-1 fructan degradation, extracellular (KESTOASEe), EC 3.2.1.65
   2 H2O + Kestose (2 fru, 1 glc inulin-type fructo-oligosaccharide) => 2 D-Fructose + D-glucose  (extracellular space)

7. Beta-2-1 fructan degradation, extracellular (KESTOPTASEe), EC 3.2.1.65
   4 H2O + Kestopentaose (4 fru, 1 glc inulin-type fructo-oligosaccharide) => 4 D-Fructose + D-glucose  (extracellular space)

8. Beta-2-1 fructan degradation, extracellular (KESTOTTRASEe), EC 3.2.1.65
   3 H2O + Kestotetraose (3 fru, 1 glc inulin-type fructo-oligosaccharide) => 3 D-Fructose + D-glucose  (extracellular space)